Ubiquinone and other terpenoid-quinone biosynthesis in Streptococcus anginosus SK1138
Subsystem of AGORA2 Streptococcus anginosus SK1138, a genome-scale metabolic model of Streptococcus anginosus SK1138, version 2.01. It holds 13 reactions.

1. Chorismate pyruvate lyase, EC 4.1.3.40
   chorismate → 4-hydroxybenzoate + Pyruvate  (cytosol)

2. Hydroxybenzoate octaprenyltransferase, EC 2.5.1.39
   4-hydroxybenzoate + all-trans-Octaprenyl diphosphate → 3-Octaprenyl-4-hydroxybenzoate + Diphosphate  (cytosol)

3. Octaprenyl-hydroxybenzoate decarboxylase, EC 4.1.1.-
   3-Octaprenyl-4-hydroxybenzoate + H+ → 2-Octaprenylphenol + CO2  (cytosol)

4. 2-Octaprenylphenol hydroxylase (anaerobic)
   2-Octaprenylphenol + 2 ATP + 3 H2O + NAD+ → 2-Octaprenyl-6-hydroxyphenol + 2 ADP + 3 H+ + NADH + 2 phosphate  (cytosol)

5. 2-octaprenyl-6-hydroxyphenol methylase, EC 2.1.1.222, 2.1.1.64
   2-Octaprenyl-6-hydroxyphenol + S-Adenosyl-L-methionine → 2-Octaprenyl-6-methoxyphenol + S-Adenosyl-L-homocysteine + H+  (cytosol)

6. 2-octaprenyl-6-methoxyphenol hydroxylase (anaerobic), EC 1.14.13.-
   2-Octaprenyl-6-methoxyphenol + 2 ATP + 3 H2O + NAD+ → 2-Octaprenyl-6-methoxy-1,4-benzoquinol + 2 ADP + 3 H+ + NADH + 2 phosphate  (cytosol)

7. 2-Octaprenyl-6-methoxy-benzoquinol methylase, EC 2.1.1.201
   2-Octaprenyl-6-methoxy-1,4-benzoquinol + S-Adenosyl-L-methionine → 2-Octaprenyl-3-methyl-6-methoxy- 1,4-benzoquinol + S-Adenosyl-L-homocysteine + H+  (cytosol)

8. 2-Octaprenyl-3-methyl-6-methoxy-1,4-benzoquinol hydroxylase (anaerobic), EC 1.14.13.-
   2-Octaprenyl-3-methyl-6-methoxy- 1,4-benzoquinol + 2 ATP + 3 H2O + NAD+ → 2-Octaprenyl-3-methyl-5-hydroxy-6-methoxy-1,4-benzoquinol + 2 ADP + 3 H+ + NADH + 2 phosphate  (cytosol)

9. 3-Dimethylubiquinonol 3-methyltransferase, EC 2.1.1.64
   2-Octaprenyl-3-methyl-5-hydroxy-6-methoxy-1,4-benzoquinol + S-Adenosyl-L-methionine → S-Adenosyl-L-homocysteine + H+ + Ubiquinol-8  (cytosol)

10. S-adenosylmethione:2-demthylmenaquinone methyltransferase (menaquinone 7), reversed, EC 2.1.1.163
   S-Adenosyl-L-homocysteine + H+ + Menaquinone 7 → 2-Demethylmenaquinone 7 + S-Adenosyl-L-methionine  (cytosol)

11. 1,4-dihydroxy-2-naphthoate polyprenyltransferase, EC 2.5.1.74
   2-Demethylmenaquinone 7 + CO2 + NADH + Diphosphate → 1,4-Dihydroxy-2-naphthoate + all-trans-Heptaprenyl diphosphate + NAD+  (cytosol)

12. 1,4-dihydroxy-2-naphthoate octaprenyltransferase, EC 2.5.1.74
   1,4-Dihydroxy-2-naphthoate + H+ + all-trans-Octaprenyl diphosphate → 2-Demethylmenaquinol 8 + CO2 + Diphosphate  (cytosol)

13. S-adenosylmethione:2-demthylmenaquinone methyltransferase (menaquinone 8)
   2-Demethylmenaquinone 8 + S-Adenosyl-L-methionine → S-Adenosyl-L-homocysteine + H+ + Menaquinone 8  (cytosol)